A KEGG organism pathway
Organism: Nostoc sp. PCC 7120 (Prokaryotes > Bacteria > Cyanobacteriota > Nostoc)
Genes are placed on KEGG's reference pathway by orthology. The organism may not use every step.

Genes
alr4168: probable glycosyltransferase [K03208]
alr3178: putative acetyl transferase [K03818; EC 2.3.1.-]
all0919: probable glycosyltransferase [K16703; EC 2.4.-.-]
alr5201: glycosyltransferase [K16703; EC 2.4.-.-]
alr5202: glycosyltransferase [K16703; EC 2.4.-.-]
all1895: probable glycosyl transferase [K02851; EC 2.7.8.33, 2.7.8.35]
alr4807: probable glycosyltransferase [K02851; EC 2.7.8.33, 2.7.8.35]
all4037: serine acetyltransferase [K00640; EC 2.3.1.30]
alr1404: serine acetyltransferase [K00640; EC 2.3.1.30]
exoV (all3135): succinoglycan biosynthesis ketolase [K16563]

The pathway described above: Exopolysaccharide biosynthesis - Nostoc sp. PCC 7120
KEGG pathway ana00543
Class: Metabolism > Glycan biosynthesis and metabolism

Extracellular polysaccharides or exopolysaccharides (EPS) are diverse macromolecules synthesized by microorganisms and secreted into the surrounding environment. Major parts of biofilms for bacterial communities are formed by exopolysaccharides, such as colonic acid, alginate, Psl polysaccharide, poly-N-acetyl-glucosamine and vibrio polysaccharide. Other examples of EPSs include amylovoran and stewartan in plant-pathogenic bacteria, as well as industrially used xanthan.
